Organism: Mus musculus
Category: Metabolite Pathway / Metabolic

## Reactions among these elements
1. Dihydroxyacetone phosphate + NADH => Glycerol 3-phosphate + NAD; enzyme: Glycerol-3-phosphate dehydrogenase [NAD(+)], cytoplasmic (Gpd1)
2. Docosahexaenoyl-CoA + Glycerol 3-phosphate => Coenzyme A + LysoPA(22:6(4Z,7Z,10Z,13Z,16Z,19Z)/0:0); enzyme: Glycerol-3-phosphate acyltransferase (Gpam)
3. LysoPA(22:6(4Z,7Z,10Z,13Z,16Z,19Z)/0:0) + Docosadienoyl-CoA => Coenzyme A + PA(22:6(4Z,7Z,10Z,13Z,16Z,19Z)/22:2(13Z,16Z)); enzyme: 1-Acyl-sn-glycerol-3-phosphate acyltransferase
4. PA(22:6(4Z,7Z,10Z,13Z,16Z,19Z)/22:2(13Z,16Z)) + Water => DG(22:6(4Z,7Z,10Z,13Z,16Z,19Z)/22:2(13Z,16Z)/0:0) + Phosphate; enzyme: Phosphatidate phosphatase
5. DG(22:6(4Z,7Z,10Z,13Z,16Z,19Z)/22:2(13Z,16Z)/0:0) + Docosahexaenoyl-CoA => TG(22:6(4Z,7Z,10Z,13Z,16Z,19Z)/22:2(13Z,16Z)/22:6(4Z,7Z,10Z,13Z,16Z,19Z)) + Coenzyme A; enzyme: Diacylglycerol O-acyltransferase

## Proteins
Glycerol-3-phosphate dehydrogenase [NAD(+)], cytoplasmic (Gpd1, P13707); Glycerol-3-phosphate dehydrogenase [NAD(+)], cytoplasmic (Gpd1, Q5DTS5); Glycerol-3-phosphate acyltransferase; 1-acyl-sn-glycerol-3-phosphate acyltransferase

## Genes in the diagram
Gpam, Agpat1, Lpin1, Dgat1

## Metabolites
Coenzyme A; DG(22:6(4Z,7Z,10Z,13Z,16Z,19Z)/22:2(13Z,16Z)/0:0); Dihydroxyacetone phosphate; Docosadienoyl-CoA; Docosahexaenoyl-CoA; Glycerol 3-phosphate; Hydrogen Ion; LysoPA(22:6(4Z,7Z,10Z,13Z,16Z,19Z)/0:0); NAD; NADH; PA(22:6(4Z,7Z,10Z,13Z,16Z,19Z)/22:2(13Z,16Z)); Phosphate; TG(22:6(4Z,7Z,10Z,13Z,16Z,19Z)/22:2(13Z,16Z)/22:6(4Z,7Z,10Z,13Z,16Z,19Z)); Water

## Summary
A triglyceride (TG, triacylglycerol, TAG, or triacylglyceride) is an ester derived from glycerol and three fatty acids. Triglycerides are the main constituents of body fat in humans and other animals, as well as vegetable fat. They are also present in the blood to enable the bidirectional transference of adipose fat and blood glucose from the liver, and are a major component of human skin oils. (Wikipedia) De novo biosynthesis of triglycerides is also known as the phosphatidic acid pathway, and it is mainly associated with the liver and adipose tissue. All membrane-localized enzymes are coloured dark green in the image. First, dihydroxyacetone phosphate (or glycerone phosphate) from glycolysis is used by the cytosolic enzyme glycerol-3-phosphate dehydrogenase [NAD(+)] to synthesize sn-glycerol 3-phosphate. Second, the mitochondrial outer membrane enzyme glycerol-3-phosphate acyltransferase esterifies an acyl-group to the sn-1 position of sn-glycerol 3-phosphate to form 1-acyl-sn-glycerol 3-phosphate (lysophosphatidic acid or LPA). The next three steps are localized to the endoplasmic reticulum membrane. The enzyme 1-acyl-sn-glycerol-3-phosphate acyltransferase converts LPA into phosphatidic acid (1,2-diacyl-sn-glycerol 3-phosphate) by esterifying an acyl-group to the sn-2 position of the glycerol backbone. Next, magnesium-dependent phosphatidate phosphatase catalyzes the conversion of phosphatidic acid into diacylglycerol. Last, the enzyme diacylglycerol O-acyltransferase synthesizes triacylglycerol from diacylglycerol and a fatty acyl-CoA.

## References
PMID 3027100, PMID 3755721, PMID 3015943, PMID 1721057, PMID 16682971, PMID 16141072, PMID 9299423, PMID 14656967, PMID 15367102, PMID 11792863, PMID 11138012

Pathway: De Novo Triacylglycerol Biosynthesis TG(22:6(4Z,7Z,10Z,13Z,16Z,19Z)/22:2(13Z,16Z)/22:6(4Z,7Z,10Z,13Z,16Z,19Z)) (SMP0139070)